Organism: Bos taurus
Category: Metabolite Pathway / Metabolic
Propagated by homology from SMP0017736

Summary:
A triglyceride (TG, triacylglycerol, TAG, or triacylglyceride) is an ester derived from glycerol and three fatty acids. Triglycerides are the main constituents of body fat in humans and other animals, as well as vegetable fat. They are also present in the blood to enable the bidirectional transference of adipose fat and blood glucose from the liver, and are a major component of human skin oils. (Wikipedia) De novo biosynthesis of triglycerides is also known as the phosphatidic acid pathway, and it is mainly associated with the liver and adipose tissue. All membrane-localized enzymes are coloured dark green in the image. First, dihydroxyacetone phosphate (or glycerone phosphate) from glycolysis is used by the cytosolic enzyme glycerol-3-phosphate dehydrogenase [NAD(+)] to synthesize sn-glycerol 3-phosphate. Second, the mitochondrial outer membrane enzyme glycerol-3-phosphate acyltransferase esterifies an acyl-group to the sn-1 position of sn-glycerol 3-phosphate to form 1-acyl-sn-glycerol 3-phosphate (lysophosphatidic acid or LPA). The next three steps are localized to the endoplasmic reticulum membrane. The enzyme 1-acyl-sn-glycerol-3-phosphate acyltransferase converts LPA into phosphatidic acid (1,2-diacyl-sn-glycerol 3-phosphate) by esterifying an acyl-group to the sn-2 position of the glycerol backbone. Next, magnesium-dependent phosphatidate phosphatase catalyzes the conversion of phosphatidic acid into diacylglycerol. Last, the enzyme diacylglycerol O-acyltransferase synthesizes triacylglycerol from diacylglycerol and a fatty acyl-CoA.

Proteins:
Glycerol-3-phosphate dehydrogenase [NAD(+)], cytoplasmic (GPD1, Q5EA88)

Metabolites:
Coenzyme A; DG(16:0/22:0/0:0); Dihydroxyacetone phosphate; Docosanoyl-CoA; Eicosapentaenoyl-CoA; Glycerol 3-phosphate; Hydrogen Ion; LysoPA(16:0/0:0); NAD; NADH; PA(16:0/22:0); Phosphate; TG(16:0/22:0/20:5(5Z,8Z,11Z,14Z,17Z)); Water

Reactions among these elements:
1. Dihydroxyacetone phosphate + NADH => Glycerol 3-phosphate + NAD; enzyme: Glycerol-3-phosphate dehydrogenase [NAD(+)], cytoplasmic (GPD1)
2. LysoPA(16:0/0:0) + Docosanoyl-CoA => Coenzyme A + PA(16:0/22:0); enzyme: 1-Acyl-sn-glycerol-3-phosphate acyltransferase (AGPAT1)
3. PA(16:0/22:0) + Water => DG(16:0/22:0/0:0) + Phosphate; enzyme: Phosphatidate phosphatase
4. DG(16:0/22:0/0:0) + Eicosapentaenoyl-CoA => TG(16:0/22:0/20:5(5Z,8Z,11Z,14Z,17Z)) + Coenzyme A; enzyme: Diacylglycerol O-acyltransferase

References:
PMID 16305752, PMID 16276094, PMID 11860120, PMID 19393038, PMID 11827942, PMID 12077321

Pathway: De Novo Triacylglycerol Biosynthesis TG(16:0/22:0/20:5(5Z,8Z,11Z,14Z,17Z)) (SMP0151865)